One subsystem of EMBL GEMs Eubacterium sulci ATCC 35585, a genome-scale metabolic model of Eubacterium sulci ATCC 35585: 4 reactions and 2 genes.
The model file names no subsystems; reactions are grouped by the subsystem or pathway that their identifiers have in BiGG, VMH, KEGG or MetaCyc, so a group may be only a fragment of its pathway.

reaction | equation | compartment | EC | gene rule | PMID
Acetyl CoA C acyltransferase  decanoyl CoA | Acetyl-CoA + Decanoyl CoA <=> 3-Oxododecanoyl-CoA + CoA | cytosol | 2.3.1.16 | - | -
Acetyl CoA C acyltransferase  dodecanoyl CoA | Acetyl-CoA + Dodecanoyl CoA n C120CoA <=> 3-Oxotetradecanoyl-CoA + CoA | cytosol | - | - | -
Acyl CoA dehydrogenase  decanoyl CoA | NAD+ + Decanoyl CoA <=> Trans-Dec-2-enoyl-CoA + H+ + NADH | cytosol | 1.1.1, 1.3.99.3 | WP_034812435.1 or WP_081741699.1 | -
Acyl CoA dehydrogenase  dodecanoyl CoA | NAD+ + Dodecanoyl CoA n C120CoA <=> H+ + NADH + Trans Dodec 2 enoyl CoA | cytosol | - | WP_034812435.1 or WP_081741699.1 | -

Genes: WP_034812435.1, WP_081741699.1

Subsystem: Lipids